Pathway: Microbial metabolism in diverse environments - Cobetia marina (part 1 of 2)
KEGG pathway cmai01120
Organism: Cobetia marina (Prokaryotes > Bacteria > other Gammaproteobacteria > Cobetia)
Derived from the reference map by orthology, which does not show that the pathway is active here.
Class: Pathway map

## Pentose phosphate pathway (Pentose phosphate cycle) (module M00004, complete in this genome)
(1) beta-D-Glucose 6-phosphate <=> D-Glucono-1,5-lactone 6-phosphate. beta-D-Glucose 6-phosphate + NADP+ <=> D-Glucono-1,5-lactone 6-phosphate + NADPH + H+ (R02736, EC 1.1.1.363, 1.1.1.49). Catalysed by glucose-6-phosphate 1-dehydrogenase: BFX80_13385. Alternatively: beta-D-Glucose 6-phosphate + NAD+ <=> D-Glucono-1,5-lactone 6-phosphate + NADH + H+ (R10907, EC 1.1.1.363). Catalysed by glucose-6-phosphate 1-dehydrogenase: BFX80_13385.
(2) D-Glucono-1,5-lactone 6-phosphate <=> 6-Phospho-D-gluconate. D-Glucono-1,5-lactone 6-phosphate + H2O <=> 6-Phospho-D-gluconate (R02035, EC 3.1.1.31). Catalysed by 6-phosphogluconolactonase: BFX80_13380.
(3) 6-Phospho-D-gluconate <=> D-Ribulose 5-phosphate. 6-Phospho-D-gluconate + NADP+ <=> D-Ribulose 5-phosphate + CO2 + NADPH + H+ (R01528, EC 1.1.1.44). Catalysed by 6-phosphogluconate dehydrogenase: BFX80_15415. Alternatively: 6-Phospho-D-gluconate + NAD+ <=> D-Ribulose 5-phosphate + CO2 + NADH + H+ (R10221, EC 1.1.1.343). Catalysed by 6-phosphogluconate dehydrogenase: BFX80_15415.
(4) D-Ribulose 5-phosphate <=> D-Xylulose 5-phosphate (R01529, EC 5.1.3.1). Catalysed by ribulose-phosphate 3-epimerase: BFX80_14065.
(5) From the product of step 3: D-Ribulose 5-phosphate <=> D-Ribose 5-phosphate. D-Ribose 5-phosphate <=> D-Ribulose 5-phosphate (R01056, EC 5.3.1.6). Catalysed by ribose 5-phosphate isomerase A: BFX80_17065.
(6) D-Ribose 5-phosphate + D-Xylulose 5-phosphate <=> Sedoheptulose 7-phosphate + D-Glyceraldehyde 3-phosphate. Sedoheptulose 7-phosphate + D-Glyceraldehyde 3-phosphate <=> D-Ribose 5-phosphate + D-Xylulose 5-phosphate (R01641, EC 2.2.1.1). Catalysed by transketolase: BFX80_00380.
(7) Sedoheptulose 7-phosphate + D-Glyceraldehyde 3-phosphate <=> D-Erythrose 4-phosphate + D-Fructose 6-phosphate (R08575, EC 2.2.1.2). Catalysed by transaldolase: BFX80_14400.
(8) D-Erythrose 4-phosphate + D-Xylulose 5-phosphate <=> D-Fructose 6-phosphate + D-Glyceraldehyde 3-phosphate. D-Fructose 6-phosphate + D-Glyceraldehyde 3-phosphate <=> D-Erythrose 4-phosphate + D-Xylulose 5-phosphate (R01067, EC 2.2.1.1). Catalysed by transketolase: BFX80_00380.
(9) D-Fructose 6-phosphate <=> alpha-D-Glucose 6-phosphate. alpha-D-Glucose 6-phosphate <=> D-Fructose 6-phosphate (R13199, EC 5.3.1.9). Catalysed by glucose-6-phosphate isomerase: BFX80_03995, BFX80_05730.
(10) alpha-D-Glucose 6-phosphate <=> beta-D-Glucose 6-phosphate (R02739, EC 5.1.3.15, 5.3.1.9). Catalysed by glucose-6-phosphate 1-epimerase: BFX80_04000; glucose-6-phosphate isomerase: BFX80_03995, BFX80_05730.

## Methylcitrate cycle (module M00982, complete in this genome)
(1) Oxaloacetate + Propanoyl-CoA <=> 2-Methylcitrate. 2-Methylcitrate + CoA <=> Propanoyl-CoA + Oxaloacetate + H2O (R00931, EC 2.3.3.5). Catalysed by 2-methylcitrate synthase: BFX80_14300.
(2) 2-Methylcitrate <=> 2-Methyl-trans-aconitate. 2-Methylcitrate <=> 2-Methyl-trans-aconitate + H2O (R11263, EC 4.2.1.117). Catalysed by 2-methylcitrate dehydratase (2-methyl-trans-aconitate forming): BFX80_14295.
(3) 2-Methyl-trans-aconitate <=> (Z)-But-2-ene-1,2,3-tricarboxylate (R11264, EC 5.3.3.-). Catalysed by 2-methylaconitate isomerase: BFX80_14290.
- Alternative to steps 2-3: 2-Methylcitrate <=> (Z)-But-2-ene-1,2,3-tricarboxylate. 2-Methylcitrate <=> (Z)-But-2-ene-1,2,3-tricarboxylate + H2O (R04424, EC 4.2.1.79). Catalysed by 2-methylcitrate dehydratase: BFX80_14285.
(4) (Z)-But-2-ene-1,2,3-tricarboxylate <=> (2S,3R)-3-Hydroxybutane-1,2,3-tricarboxylate. (2S,3R)-3-Hydroxybutane-1,2,3-tricarboxylate <=> (Z)-But-2-ene-1,2,3-tricarboxylate + H2O (R04425, EC 4.2.1.99). Catalysed by aconitate hydratase 2 / 2-methylisocitrate dehydratase: BFX80_04820.
(5) (2S,3R)-3-Hydroxybutane-1,2,3-tricarboxylate <=> Succinate. (2S,3R)-3-Hydroxybutane-1,2,3-tricarboxylate <=> Pyruvate + Succinate (R00409, EC 4.1.3.30). Catalysed by isocitrate/methylisocitrate lyase: BFX80_03560; methylisocitrate lyase: BFX80_14305.
(6) Succinate <=> Fumarate. Quinone + Succinate <=> Hydroquinone + Fumarate (R02164, EC 1.3.5.1). Catalysed by succinate dehydrogenase flavoprotein subunit: BFX80_14590; succinate dehydrogenase iron-sulfur subunit: BFX80_14585; succinate dehydrogenase cytochrome b subunit: BFX80_14600; succinate dehydrogenase membrane anchor subunit: BFX80_14595.
(7) Fumarate <=> (S)-Malate. (S)-Malate <=> Fumarate + H2O (R01082, EC 4.2.1.2). Catalysed by fumarate hydratase, class I: BFX80_08035; fumarate hydratase, class II: aspA (BFX80_05210).
(8) (S)-Malate <=> Oxaloacetate. (S)-Malate + Quinone <=> Oxaloacetate + Hydroquinone (R00361, EC 1.1.5.4). Catalysed by malate dehydrogenase (quinone): BFX80_03910.

## Ectoine biosynthesis, aspartate => ectoine (module M00033, complete in this genome)
(1) L-Aspartate <=> 4-Phospho-L-aspartate. ATP + L-Aspartate <=> ADP + 4-Phospho-L-aspartate (R00480, EC 2.7.2.4). Catalysed by aspartate kinase: BFX80_01950.
(2) 4-Phospho-L-aspartate <=> L-Aspartate 4-semialdehyde. L-Aspartate 4-semialdehyde + Orthophosphate + NADP+ <=> 4-Phospho-L-aspartate + NADPH + H+ (R02291, EC 1.2.1.11). Catalysed by aspartate-semialdehyde dehydrogenase: BFX80_12085.
(3) L-Aspartate 4-semialdehyde <=> L-2,4-Diaminobutanoate. L-Glutamate + L-Aspartate 4-semialdehyde <=> 2-Oxoglutarate + L-2,4-Diaminobutanoate (R06977, EC 2.6.1.76). Catalysed by diaminobutyrate-2-oxoglutarate transaminase: BFX80_08925; L-2,4-diaminobutyrate transaminase: BFX80_03660.
(4) L-2,4-Diaminobutanoate <=> N(gamma)-Acetyldiaminobutyrate. L-2,4-Diaminobutanoate + Acetyl-CoA <=> N(gamma)-Acetyldiaminobutyrate + CoA (R06978, EC 2.3.1.178). Catalysed by L-2,4-diaminobutyric acid acetyltransferase: BFX80_08920.
(5) N(gamma)-Acetyldiaminobutyrate <=> Ectoine. N(gamma)-Acetyldiaminobutyrate <=> H2O + Ectoine (R06979, EC 4.2.1.108). Catalysed by L-ectoine synthase: BFX80_08930.

## Entner-Doudoroff pathway, glucose-6P => glyceraldehyde-3P + pyruvate (module M00008, complete in this genome)
(1) beta-D-Glucose 6-phosphate <=> D-Glucono-1,5-lactone 6-phosphate. Reaction R02736 (BFX80_13385), as in step 1 of module M00004.
(2) D-Glucono-1,5-lactone 6-phosphate <=> 6-Phospho-D-gluconate. Reaction R02035 (BFX80_13380), as in step 2 of module M00004.
(3) 6-Phospho-D-gluconate <=> 2-Dehydro-3-deoxy-6-phospho-D-gluconate. 6-Phospho-D-gluconate <=> 2-Dehydro-3-deoxy-6-phospho-D-gluconate + H2O (R02036, EC 4.2.1.12). Catalysed by phosphogluconate dehydratase: BFX80_04010.
(4) 2-Dehydro-3-deoxy-6-phospho-D-gluconate <=> D-Glyceraldehyde 3-phosphate + Pyruvate (R05605, EC 4.1.2.14). Catalysed by 2-dehydro-3-deoxyphosphogluconate aldolase / (4S)-4-hydroxy-2-oxoglutarate aldolase: BFX80_13375.

## Phosphate acetyltransferase-acetate kinase pathway, acetyl-CoA => acetate (module M00579, complete in this genome)
(1) Acetyl-CoA <=> Acetyl phosphate. Acetyl-CoA + Orthophosphate <=> CoA + Acetyl phosphate (R00230, EC 2.3.1.8). Catalysed by phosphate acetyltransferase: BFX80_04540, BFX80_07620.
(2) Acetyl phosphate <=> Acetate. ATP + Acetate <=> ADP + Acetyl phosphate (R00315, EC 2.7.2.1). Catalysed by acetate kinase: BFX80_07615.

## Dimethylsulfoniopropionate (DMSP) degradation, cleavage pathway, DMSP => acetyl-CoA (module M00991, complete in this genome)
(1) S,S-Dimethyl-beta-propiothetin <=> Dimethyl sulfide + 3-Hydroxypropanoate. Reaction R13452. No gene is listed for this step.
(2) 3-Hydroxypropanoate <=> 3-Oxopropanoate. Reaction R13457. No gene is listed for this step.
(3) 3-Oxopropanoate <=> Acetyl-CoA. 3-Oxopropanoate + CoA + NAD+ <=> Acetyl-CoA + CO2 + NADH + H+ (R00705, EC 1.2.1.18, 1.2.1.27). Catalysed by malonate-semialdehyde dehydrogenase (acetylating) / methylmalonate-semialdehyde dehydrogenase: BFX80_04755, BFX80_06760, BFX80_10350, BFX80_10765. Alternatively: 3-Oxopropanoate + CoA + NADP+ <=> Acetyl-CoA + CO2 + NADPH + H+ (R00706, EC 1.2.1.18). Catalysed by malonate-semialdehyde dehydrogenase (acetylating) / methylmalonate-semialdehyde dehydrogenase: BFX80_04755, BFX80_06760, BFX80_10350, BFX80_10765.

## Reductive pentose phosphate cycle (Calvin cycle) (module M00165, partly present)
(1) CO2 + D-Ribulose 1,5-bisphosphate <=> 3-Phospho-D-glycerate. Reaction R00024. No gene is listed for this step.
(2) 3-Phospho-D-glycerate <=> 3-Phospho-D-glyceroyl phosphate. ATP + 3-Phospho-D-glycerate <=> ADP + 3-Phospho-D-glyceroyl phosphate (R01512, EC 2.7.2.3). Catalysed by phosphoglycerate kinase: BFX80_00370.
(3) 3-Phospho-D-glyceroyl phosphate <=> D-Glyceraldehyde 3-phosphate. D-Glyceraldehyde 3-phosphate + Orthophosphate + NAD+ <=> 3-Phospho-D-glyceroyl phosphate + NADH + H+ (R01061, EC 1.2.1.12). Catalysed by glyceraldehyde 3-phosphate dehydrogenase (phosphorylating): BFX80_04015, BFX80_12870.
(4) D-Glyceraldehyde 3-phosphate <=> Glycerone phosphate (R01015, EC 5.3.1.1). Catalysed by triosephosphate isomerase (TIM): BFX80_16465.
(5) D-Glyceraldehyde 3-phosphate + Glycerone phosphate <=> D-Fructose 1,6-bisphosphate. D-Fructose 1,6-bisphosphate <=> Glycerone phosphate + D-Glyceraldehyde 3-phosphate (R01068, EC 4.1.2.13). Catalysed by fructose-bisphosphate aldolase, class II: BFX80_00365.
(6) D-Fructose 1,6-bisphosphate <=> D-Fructose 6-phosphate. Reaction R00762. No gene is listed for this step.
(7) D-Fructose 6-phosphate + D-Glyceraldehyde 3-phosphate <=> D-Erythrose 4-phosphate + D-Xylulose 5-phosphate. Reaction R01067 (BFX80_00380), as in step 8 of module M00004.
(8) D-Erythrose 4-phosphate + Glycerone phosphate <=> Sedoheptulose 1,7-bisphosphate. Sedoheptulose 1,7-bisphosphate <=> Glycerone phosphate + D-Erythrose 4-phosphate (R01829, EC 4.1.2.13). Catalysed by fructose-bisphosphate aldolase, class II: BFX80_00365.
(9) From the product of step 7: D-Erythrose 4-phosphate + D-Fructose 6-phosphate <=> Sedoheptulose 7-phosphate + D-Glyceraldehyde 3-phosphate. Reaction R08575 (BFX80_14400), as in step 7 of module M00004.
(10) From the product of step 8: Sedoheptulose 1,7-bisphosphate <=> Sedoheptulose 7-phosphate. Reaction R01845. No gene is listed for this step.
(11) Sedoheptulose 7-phosphate + D-Glyceraldehyde 3-phosphate <=> D-Ribose 5-phosphate + D-Xylulose 5-phosphate. Reaction R01641 (BFX80_00380), as in step 6 of module M00004.
(12) D-Ribose 5-phosphate <=> D-Ribulose 5-phosphate. Reaction R01056 (BFX80_17065), as in step 5 of module M00004.
(13) From the product of step 11: D-Xylulose 5-phosphate <=> D-Ribulose 5-phosphate. Reaction R01529 (BFX80_14065), as in step 4 of module M00004.
(14) D-Ribulose 5-phosphate <=> D-Ribulose 1,5-bisphosphate. ATP + D-Ribulose 5-phosphate <=> ADP + D-Ribulose 1,5-bisphosphate (R01523, EC 2.7.1.19). Catalysed by phosphoribulokinase: BFX80_15475.

## Reductive citrate cycle (Arnon-Buchanan cycle) (module M00173, partly present)
(1) Acetyl-CoA <=> Pyruvate. Reaction R01196 or R10866. No gene is listed for this step.
(2) Pyruvate <=> Phosphoenolpyruvate. ATP + Pyruvate + H2O <=> AMP + Phosphoenolpyruvate + Orthophosphate (R00199, EC 2.7.9.2). Catalysed by pyruvate, water dikinase: BFX80_04800.
(3) Phosphoenolpyruvate <=> Oxaloacetate. Orthophosphate + Oxaloacetate <=> H2O + Phosphoenolpyruvate + CO2 (R00345, EC 4.1.1.31). Catalysed by phosphoenolpyruvate carboxylase: BFX80_12470.
- Alternative to steps 2-3: Pyruvate <=> Oxaloacetate. ATP + Pyruvate + HCO3- <=> ADP + Orthophosphate + Oxaloacetate (R00344, EC 6.4.1.1). Catalysed by pyruvate carboxylase subunit A: BFX80_12965; pyruvate carboxylase subunit B: BFX80_12960.
(4) Oxaloacetate <=> (S)-Malate. Reaction R00342. No gene is listed for this step.
(5) (S)-Malate <=> Fumarate. Reaction R01082 (BFX80_08035, aspA), as in step 7 of module M00982.
(6) Fumarate <=> Succinate. Reaction R02164 (BFX80_14590, BFX80_14585, BFX80_14600, BFX80_14595), as in step 6 of module M00982.
(7) Succinate <=> Succinyl-CoA. ATP + Succinate + CoA <=> ADP + Orthophosphate + Succinyl-CoA (R00405, EC 6.2.1.5). Catalysed by succinyl-CoA synthetase alpha subunit: BFX80_14560; succinyl-CoA synthetase beta subunit: BFX80_14565.
(8) Succinyl-CoA <=> 2-Oxoglutarate. Reaction R01197. No gene is listed for this step.
(9) 2-Oxoglutarate <=> Isocitrate. Isocitrate + NADP+ <=> 2-Oxoglutarate + CO2 + NADPH + H+ (R00267, EC 1.1.1.42). Catalysed by isocitrate dehydrogenase: BFX80_03605.
(10) Isocitrate <=> cis-Aconitate. Isocitrate <=> cis-Aconitate + H2O (R01900, EC 4.2.1.3). Catalysed by aconitate hydratase: BFX80_01545; aconitate hydratase 2 / 2-methylisocitrate dehydratase: BFX80_04820.
(11) cis-Aconitate <=> Citrate. Citrate <=> cis-Aconitate + H2O (R01325, EC 4.2.1.3). Catalysed by aconitate hydratase: BFX80_01545; aconitate hydratase 2 / 2-methylisocitrate dehydratase: BFX80_04820.
(12) Citrate <=> (3S)-Citryl-CoA. Reaction R01322. No gene is listed for this step.
(13) (3S)-Citryl-CoA <=> Oxaloacetate + Acetyl-CoA. Reaction R00354. No gene is listed for this step.

## Assimilatory sulfate reduction, sulfate => H2S (module M00176, partly present)
(1) Sulfate <=> Adenylyl sulfate. ATP + Sulfate <=> Diphosphate + Adenylyl sulfate (R00529, EC 2.7.7.4). Catalysed by bifunctional enzyme CysN/CysC: BFX80_06675; sulfate adenylyltransferase subunit 1: BFX80_05705; sulfate adenylyltransferase subunit 2: BFX80_05700, BFX80_06670.
(2) Adenylyl sulfate <=> 3'-Phosphoadenylyl sulfate. ATP + Adenylyl sulfate <=> ADP + 3'-Phosphoadenylyl sulfate (R00509, EC 2.7.1.25). Catalysed by bifunctional enzyme CysN/CysC: BFX80_06675.
(3) 3'-Phosphoadenylyl sulfate <=> Sulfite. Thioredoxin + 3'-Phosphoadenylyl sulfate <=> Thioredoxin disulfide + Sulfite + Adenosine 3',5'-bisphosphate (R02021, EC 1.8.4.8). Catalysed by phosphoadenosine phosphosulfate reductase: BFX80_14325.
(4) Sulfite <=> Hydrogen sulfide. Hydrogen sulfide + 3 NADP+ + 3 H2O <=> Sulfite + 3 NADPH + 3 H+ (R00858, EC 1.8.1.2). Catalysed by sulfite reductase (NADPH) hemoprotein beta-component: BFX80_08880.

## Assimilatory nitrate reduction, nitrate => ammonia (module M00531, partly present)
(1) Nitrate <=> Nitrite. Nitrite + Acceptor + H2O <=> Nitrate + Reduced acceptor (R00798, EC 1.7.99.-). Catalysed by assimilatory nitrate reductase catalytic subunit: BFX80_02285.
(2) Nitrite <=> Ammonia. Ammonia + 3 NAD+ + 2 H2O <=> Nitrite + 3 NADH + 3 H+ (R00787, EC 1.7.1.15, 1.7.1.4). Catalysed by nitrite reductase (NADH) small subunit: BFX80_02270; nitrite reductase [NAD(P)H] large subunit: BFX80_02280. Alternatively: Ammonia + 3 NADP+ + 2 H2O <=> Nitrite + 3 NADPH + 3 H+ (R00789, EC 1.7.1.4). Catalysed by nitrite reductase [NAD(P)H] large subunit: BFX80_02280.

## Ectoine degradation, ectoine => aspartate (module M00919, partly present)
(1) Ectoine <=> N(alpha)-Acetyl-L-2,4-diaminobutyrate. Ectoine + H2O <=> N(alpha)-Acetyl-L-2,4-diaminobutyrate (R09800, EC 3.5.4.44). Catalysed by ectoine hydrolase: BFX80_03185.
(2) N(alpha)-Acetyl-L-2,4-diaminobutyrate <=> L-2,4-Diaminobutanoate. Reaction R09801. No gene is listed for this step.
(3) L-2,4-Diaminobutanoate <=> L-Aspartate 4-semialdehyde. Reaction R06977 (BFX80_08925, BFX80_03660), as in step 3 of module M00033.
(4) L-Aspartate 4-semialdehyde <=> L-Aspartate. L-Aspartate 4-semialdehyde + NAD+ + H2O <=> L-Aspartate + NADH + H+ (R09805, EC 1.2.1.-). Catalysed by aspartate-semialdehyde dehydrogenase: BFX80_03655.

## Further reactions
- Acetyl-CoA <=> Malonyl-CoA. ATP + Acetyl-CoA + HCO3- <=> ADP + Orthophosphate + Malonyl-CoA (R00742, EC 6.4.1.2). Catalysed by acetyl-CoA carboxylase, biotin carboxylase subunit: BFX80_13105; acetyl-CoA carboxylase carboxyl transferase subunit alpha: BFX80_01695; acetyl-CoA carboxylase carboxyl transferase subunit beta: BFX80_12065; acetyl-CoA carboxylase biotin carboxyl carrier protein: BFX80_13100.
- 3-Hydroxypropionyl-CoA <=> Propenoyl-CoA. 3-Hydroxypropionyl-CoA <=> Propenoyl-CoA + H2O (R03045, EC 4.2.1.17). Catalysed by 3-hydroxyacyl-CoA dehydrogenase / enoyl-CoA hydratase / 3-hydroxybutyryl-CoA epimerase / enoyl-CoA isomerase: BFX80_14165.
- Propenoyl-CoA <=> Propanoyl-CoA. Propanoyl-CoA + NADP+ <=> Propenoyl-CoA + NADPH + H+ (R00919, EC 1.3.1.-). Catalysed by acrylyl-CoA reductase (NADPH): BFX80_02100.
- Crotonoyl-CoA <=> (S)-3-Hydroxybutanoyl-CoA. (S)-3-Hydroxybutanoyl-CoA <=> Crotonoyl-CoA + H2O (R03026, EC 4.2.1.17). Catalysed by 3-hydroxyacyl-CoA dehydrogenase / enoyl-CoA hydratase / 3-hydroxybutyryl-CoA epimerase / enoyl-CoA isomerase: BFX80_14165.
- (S)-3-Hydroxybutanoyl-CoA <=> Acetoacetyl-CoA. (S)-3-Hydroxybutanoyl-CoA + NAD+ <=> Acetoacetyl-CoA + NADH + H+ (R01975, EC 1.1.1.35). Catalysed by 3-hydroxyacyl-CoA dehydrogenase / enoyl-CoA hydratase / 3-hydroxybutyryl-CoA epimerase / enoyl-CoA isomerase: BFX80_14165.
- Acetoacetyl-CoA <=> Acetyl-CoA. 2 Acetyl-CoA <=> CoA + Acetoacetyl-CoA (R00238, EC 2.3.1.16, 2.3.1.9). Catalysed by acetyl-CoA C-acetyltransferase: BFX80_14370, BFX80_16410; acetyl-CoA acyltransferase: fadA (BFX80_14160).
- 2-Hydroxymuconate <=> gamma-Oxalocrotonate (R03966, EC 5.3.2.6). Catalysed by 4-oxalocrotonate tautomerase: BFX80_16955.
- 2-Hydroxy-5-methyl-cis,cis-muconate <=> 2-Oxo-5-methyl-cis-muconate (R05389, EC 5.3.2.6). Catalysed by 4-oxalocrotonate tautomerase: BFX80_16955.
- Acetoacetyl-CoA <=> (R)-3-Hydroxybutanoyl-CoA. (R)-3-Hydroxybutanoyl-CoA + NADP+ <=> Acetoacetyl-CoA + NADPH + H+ (R01977, EC 1.1.1.36). Catalysed by acetoacetyl-CoA reductase: BFX80_01220.
- Oxaloacetate + Acetyl-CoA <=> Citrate. Citrate + CoA <=> Acetyl-CoA + H2O + Oxaloacetate (R00351, EC 2.3.3.1, 2.3.3.5). Catalysed by citrate synthase: BFX80_14605; 2-methylcitrate synthase: BFX80_14300.
- Isocitrate <=> Oxalosuccinate. Isocitrate + NADP+ <=> Oxalosuccinate + NADPH + H+ (R01899, EC 1.1.1.42). Catalysed by isocitrate dehydrogenase: BFX80_03605.
- Oxalosuccinate <=> 2-Oxoglutarate. Oxalosuccinate <=> 2-Oxoglutarate + CO2 (R00268, EC 1.1.1.42). Catalysed by isocitrate dehydrogenase: BFX80_03605.
- 2-Oxoglutarate <=> L-Glutamate. L-Glutamate + NADP+ + H2O <=> 2-Oxoglutarate + Ammonia + NADPH + H+ (R00248, EC 1.4.1.13). Catalysed by glutamate synthase (NADPH) large chain: BFX80_01890; glutamate synthase (NADPH) small chain: BFX80_01895.
- 5-Aminopentanoate <=> 5-Oxopentanoate. 5-Aminopentanoate + 2-Oxoglutarate <=> 5-Oxopentanoate + L-Glutamate (R02274, EC 2.6.1.48). Catalysed by 4-aminobutyrate aminotransferase / (S)-3-amino-2-methylpropionate transaminase / 5-aminovalerate transaminase: BFX80_08380.
- 5-Oxopentanoate <=> Glutarate. 5-Oxopentanoate + NAD+ + H2O <=> Glutarate + NADH + H+ (R02401, EC 1.2.1.20). Catalysed by succinate-semialdehyde dehydrogenase / glutarate-semialdehyde dehydrogenase: BFX80_07830, gabD (BFX80_08385), gabD (BFX80_13145).
- Delta1-Piperideine-2-carboxylate <=> L-Pipecolate. L-Pipecolate + NADP+ <=> Delta1-Piperideine-2-carboxylate + NADPH + H+ (R02203, EC 1.5.1.21). Catalysed by delta1-piperideine-2-carboxylate reductase: BFX80_10425.
- (R)-2-Hydroxyglutarate <=> 2-Oxoglutarate (R13036, EC 1.1.-.-). Catalysed by (R)-2-hydroxyglutarate dehydrogenase: BFX80_13250.
- Glycine <=> L-Serine. 5,10-Methylenetetrahydrofolate + Glycine + H2O <=> Tetrahydrofolate + L-Serine (R00945, EC 2.1.2.1). Catalysed by glycine hydroxymethyltransferase: glyA (BFX80_04260), glyA (BFX80_14915).
- Hydroxypyruvate <=> D-Glycerate. D-Glycerate + NAD+ <=> Hydroxypyruvate + NADH + H+ (R01388, EC 1.1.1.29, 1.1.1.81). Catalysed by glycerate dehydrogenase: BFX80_09225; glyoxylate/hydroxypyruvate reductase: BFX80_03180, BFX80_10100.
- D-Glycerate <=> 2-Phospho-D-glycerate. D-Glycerate + ATP <=> 2-Phospho-D-glycerate + ADP (R08572, EC 2.7.1.165). Catalysed by glycerate 2-kinase: BFX80_11930.
- 2-Phospho-D-glycerate <=> Phosphoenolpyruvate. 2-Phospho-D-glycerate <=> Phosphoenolpyruvate + H2O (R00658, EC 4.2.1.11). Catalysed by enolase 1/2/3: BFX80_01910.
- 5-Carboxy-2-pentenoyl-CoA <=> (3S)-3-Hydroxyadipyl-CoA. 5-Carboxy-2-pentenoyl-CoA + H2O <=> (3S)-3-Hydroxyadipyl-CoA (R06942, EC 4.2.1.17). Catalysed by 3-hydroxyacyl-CoA dehydrogenase / enoyl-CoA hydratase / 3-hydroxybutyryl-CoA epimerase / enoyl-CoA isomerase: BFX80_14165.
- (3S)-3-Hydroxyadipyl-CoA <=> 3-Oxoadipyl-CoA. (3S)-3-Hydroxyadipyl-CoA + NAD+ <=> 3-Oxoadipyl-CoA + NADH + H+ (R06941, EC 1.1.1.35). Catalysed by 3-hydroxyacyl-CoA dehydrogenase / enoyl-CoA hydratase / 3-hydroxybutyryl-CoA epimerase / enoyl-CoA isomerase: BFX80_14165.
- 3-Oxoadipyl-CoA <=> Succinyl-CoA. Succinyl-CoA + Acetyl-CoA <=> CoA + 3-Oxoadipyl-CoA (R00829, EC 2.3.1.16). Catalysed by acetyl-CoA acyltransferase: fadA.
- Acetate <=> Acetyl-CoA. ATP + Acetate + CoA <=> AMP + Diphosphate + Acetyl-CoA (R00235, EC 6.2.1.1). Catalysed by acetyl-CoA synthetase: BFX80_02550, BFX80_14360.
- 10-Formyltetrahydrofolate <=> 5,10-Methenyltetrahydrofolate. 5,10-Methenyltetrahydrofolate + H2O <=> 10-Formyltetrahydrofolate + H+ (R01655, EC 3.5.4.9). Catalysed by methylenetetrahydrofolate dehydrogenase (NADP+) / methenyltetrahydrofolate cyclohydrolase: BFX80_04865, BFX80_10255.
- 5,10-Methenyltetrahydrofolate <=> 5,10-Methylenetetrahydrofolate. 5,10-Methylenetetrahydrofolate + NADP+ <=> 5,10-Methenyltetrahydrofolate + NADPH (R01220, EC 1.5.1.5). Catalysed by methylenetetrahydrofolate dehydrogenase (NADP+) / methenyltetrahydrofolate cyclohydrolase: BFX80_04865, BFX80_10255.
- 5,10-Methylenetetrahydrofolate <=> 5-Methyltetrahydrofolate. 5-Methyltetrahydrofolate + NAD+ <=> 5,10-Methylenetetrahydrofolate + NADH + H+ (R07168, EC 1.5.1.54). Catalysed by methylenetetrahydrofolate reductase (NADH): BFX80_00425, BFX80_06265.
- D-Galactonate <=> 2-Dehydro-3-deoxy-D-galactonate. D-Galactonate <=> 2-Dehydro-3-deoxy-D-galactonate + H2O (R03033, EC 4.2.1.6). Catalysed by galactonate dehydratase: BFX80_08850, BFX80_10610.
- 5-Carboxymethyl-2-hydroxymuconate <=> 5-Carboxy-2-oxohept-3-enedioate (R04379, EC 5.3.3.10). Catalysed by 5-carboxymethyl-2-hydroxymuconate isomerase: BFX80_05760.
- D-Fructose 6-phosphate <=> D-Fructose 1,6-bisphosphate. ATP + D-Fructose 6-phosphate <=> ADP + D-Fructose 1,6-bisphosphate (R00756, EC 2.7.1.11). Catalysed by ATP-dependent phosphofructokinase / diphosphate-dependent phosphofructokinase: BFX80_13070.
- Oxaloacetate <=> Phosphoenolpyruvate. ATP + Oxaloacetate <=> ADP + Phosphoenolpyruvate + CO2 (R00341, EC 4.1.1.49). Catalysed by phosphoenolpyruvate carboxykinase (ATP): BFX80_04400.
- (S)-Malate <=> Pyruvate + CO2. (S)-Malate + NADP+ <=> Pyruvate + CO2 + NADPH + H+ (R00216, EC 1.1.1.40). Catalysed by malate dehydrogenase (oxaloacetate-decarboxylating)(NADP+): BFX80_01840.
- 3-(Methylthio)propanoyl-CoA <=> 3-(Methylthio)acryloyl-CoA. 3-(Methylthio)propanoyl-CoA + Acceptor <=> 3-(Methylthio)acryloyl-CoA + Reduced acceptor (R11130, EC 1.3.99.41). Catalysed by 3-(methylsulfanyl)propanoyl-CoA dehydrogenase: BFX80_14350.
- Acetaldehyde <=> Acetate. Acetaldehyde + NAD+ + H2O <=> Acetate + NADH + H+ (R00710, EC 1.2.1.3). Catalysed by aldehyde dehydrogenase (NAD+): BFX80_06960, BFX80_09920, BFX80_10625.
- Acetaldehyde <=> Acetate. Acetaldehyde + NADP+ + H2O <=> Acetate + NADPH + H+ (R00711, EC 1.2.1.-). Catalysed by aldehyde dehydrogenase: BFX80_14710.
- Glycolaldehyde <=> Glycolate. Glycolaldehyde + NAD+ + H2O <=> Glycolate + NADH + H+ (R01333, EC 1.2.1.21). Catalysed by lactaldehyde dehydrogenase / glycolaldehyde dehydrogenase: BFX80_10605.
- Glycolate <=> Glyoxylate. Glycolate + NADP+ <=> Glyoxylate + NADPH + H+ (R00465, EC 1.1.1.79). Catalysed by glyoxylate/hydroxypyruvate reductase: BFX80_03180, BFX80_10100.
- Glycolate <=> Glyoxylate. Glycolate + Oxygen <=> Glyoxylate + Hydrogen peroxide (R00475, EC 1.1.3.15). Catalysed by glycolate dehydrogenase FAD-linked subunit: BFX80_11480; glycolate dehydrogenase FAD-binding subunit: BFX80_11485; glycolate dehydrogenase iron-sulfur subunit: BFX80_11490.
- Glycolate <=> Glyoxylate. Glycolate + Acceptor <=> Glyoxylate + Reduced acceptor (R00476, EC 1.1.99.14). Catalysed by glycolate dehydrogenase FAD-linked subunit: BFX80_11480; glycolate dehydrogenase FAD-binding subunit: BFX80_11485; glycolate dehydrogenase iron-sulfur subunit: BFX80_11490.
- Glycolate <=> Glyoxylate. Glycolate + NAD+ <=> Glyoxylate + NADH + H+ (R00717, EC 1.1.1.29). Catalysed by glycerate dehydrogenase: BFX80_09225.
- Fumarate + Acetoacetate <=> 4-Fumarylacetoacetate. Acetoacetate + Fumarate <=> 4-Fumarylacetoacetate + H2O (R01364, EC 3.7.1.2). Catalysed by fumarylacetoacetate (FAA) hydrolase: BFX80_07940.
- (S)-Malate <=> Glyoxylate. (S)-Malate + CoA <=> Acetyl-CoA + H2O + Glyoxylate (R00472, EC 2.3.3.9). Catalysed by malate synthase: BFX80_16805.
- Pyruvate <=> Phosphoenolpyruvate. ATP + Pyruvate <=> ADP + Phosphoenolpyruvate (R00200, EC 2.7.1.40). Catalysed by pyruvate kinase: BFX80_12930.
- Pyruvate <=> Acetyl-CoA. Pyruvate + CoA + NAD+ <=> Acetyl-CoA + CO2 + NADH + H+ (R00209, EC 1.2.1.104). Catalysed by pyruvate dehydrogenase E1 component: BFX80_02495; dihydrolipoyl dehydrogenase: BFX80_11455, BFX80_14570; pyruvate dehydrogenase E2 component (dihydrolipoyllysine-residue acetyltransferase): BFX80_02500.
- Pyruvate + Succinate semialdehyde <=> 2,4-Dihydroxyhept-2-enedioate. Succinate semialdehyde + Pyruvate <=> 2,4-Dihydroxyhept-2-enedioate (R01647, EC 4.1.2.52). Catalysed by 4-hydroxy-2-oxoheptanedioate aldolase: BFX80_10810.
- Succinate semialdehyde <=> Succinate. Succinate semialdehyde + NAD+ + H2O <=> Succinate + NADH + H+ (R00713, EC 1.2.1.16). Catalysed by succinate-semialdehyde dehydrogenase / glutarate-semialdehyde dehydrogenase: BFX80_07830, gabD.
- Succinate semialdehyde <=> Succinate. Succinate semialdehyde + NADP+ + H2O <=> Succinate + NADPH + H+ (R00714, EC 1.2.1.16, 1.2.1.79). Catalysed by succinate-semialdehyde dehydrogenase / glutarate-semialdehyde dehydrogenase: BFX80_07830, gabD.
- L-Glutamate <=> L-Glutamine. 2 L-Glutamate + NADP+ <=> L-Glutamine + 2-Oxoglutarate + NADPH + H+ (R00114, EC 1.4.1.13). Catalysed by glutamate synthase (NADPH) large chain: BFX80_01890; glutamate synthase (NADPH) small chain: BFX80_01895.
- L-Glutamate <=> 2-Oxoglutarate. L-Glutamate + NAD+ + H2O <=> 2-Oxoglutarate + Ammonia + NADH + H+ (R00243, EC 1.4.1.2). Catalysed by glutamate dehydrogenase: BFX80_03210.
- 2-Oxoglutarate <=> Succinyl-CoA. 2-Oxoglutarate + CoA + NAD+ <=> Succinyl-CoA + CO2 + NADH + H+ (R08549, EC 1.2.1.105). Catalysed by 2-oxoglutarate dehydrogenase E1 component: BFX80_14580; dihydrolipoyl dehydrogenase: BFX80_11455, BFX80_14570; 2-oxoglutarate dehydrogenase E2 component (dihydrolipoamide succinyltransferase): BFX80_14575.
- 4-Aminobutanoate <=> Succinate semialdehyde. 4-Aminobutanoate + 2-Oxoglutarate <=> Succinate semialdehyde + L-Glutamate (R01648, EC 2.6.1.19). Catalysed by 4-aminobutyrate aminotransferase / (S)-3-amino-2-methylpropionate transaminase / 5-aminovalerate transaminase: BFX80_08380.
- L-Glutamate <=> L-Glutamyl-tRNA(Glu). tRNA(Glu) + L-Glutamate + ATP <=> L-Glutamyl-tRNA(Glu) + Diphosphate + AMP (R05578, EC 6.1.1.17). Catalysed by glutamyl-tRNA synthetase: BFX80_14625.
- L-Glutamyl-tRNA(Glu) <=> (S)-4-Amino-5-oxopentanoate. L-Glutamyl-tRNA(Glu) + NADPH + H+ <=> (S)-4-Amino-5-oxopentanoate + tRNA(Glu) + NADP+ (R04109, EC 1.2.1.70). Catalysed by glutamyl-tRNA reductase: BFX80_13870.
- (S)-4-Amino-5-oxopentanoate <=> 5-Aminolevulinate. 5-Aminolevulinate <=> (S)-4-Amino-5-oxopentanoate (R02272, EC 5.4.3.8). Catalysed by glutamate-1-semialdehyde 2,1-aminomutase: BFX80_17280.
- 5-Aminolevulinate <=> Porphobilinogen. 2 5-Aminolevulinate <=> Porphobilinogen + 2 H2O (R00036, EC 4.2.1.24). Catalysed by porphobilinogen synthase: BFX80_01760.
- Porphobilinogen <=> Hydroxymethylbilane. 4 Porphobilinogen + H2O <=> Hydroxymethylbilane + 4 Ammonia (R00084, EC 2.5.1.61). Catalysed by hydroxymethylbilane synthase: BFX80_16620.
- Hydroxymethylbilane <=> Uroporphyrinogen III. Hydroxymethylbilane <=> Uroporphyrinogen III + H2O (R03165, EC 4.2.1.75). Catalysed by uroporphyrinogen-III synthase: BFX80_16615.
